AGORA2 Clostridium perfringens str 13: Fructose and mannose metabolism
Organism: Clostridium perfringens str 13
20 reactions and 31 genes.

- ATP + Erythritol <-> ADP + D-Erythritol 4-phosphate in the cytosol. ATP:erythritol 4-phosphotransferase, encoded by CPE_RS13305 or WP_003462978.1.
- D-Fructose 1-phosphate <-> Dihydroxyacetone phosphate + D-Glyceraldehyde in the cytosol. D-Fructose 1-Phosphate D-Glyceraldehyde-3-Phosphate-Lyase (EC 4.1.2.13), encoded by CPE_RS07040.
- L-Fuculose 1-phosphate <-> Dihydroxyacetone phosphate + (S)-lactaldehyde in the cytosol. L-fuculose 1-phosphate aldolase (EC 4.1.2.17), encoded by CPE_RS02000.
- ATP + D-Glyceraldehyde -> ADP + Glyceraldehyde 3-phosphate + H+ in the cytosol. Triokinase (EC 2.7.1.28), encoded by WP_004457313.1 or CPE_RS04685.
- beta-D-fructofuranose 2,6-bisphosphate(4-) + H2O -> D-Fructose 6-phosphate + phosphate in the cytosol. Fructose-2, 6-Bisphosphate 2-Phosphatase (EC 3.1.3.46), encoded by CPE_RS10020 or CPE_RS10015.
- ADP + D-Fructose 6-phosphate <-> AMP + D-Fructose 1,6-bisphosphate + H+ in the cytosol. ADP:D-fructose-6-phosphate 1-phosphotransferase, encoded by CPE_RS08420 or WP_011010552.1.
- D-Fructose 6-phosphate + ITP(3-) <-> D-Fructose 1,6-bisphosphate + H+ + IDP(3-) in the cytosol. ITP:D-fructose-6-phosphate 1-phosphotransferase, encoded by WP_011009594.1 or CPE_RS00625.
- D-Mannose 6-phosphate <-> D-Fructose 6-phosphate in the cytosol. Mannose-6-Phosphate Isomerase (EC 5.3.1.8), encoded by CPE_RS06265 or manA.
- D-Fructose 6-phosphate + UTP -> D-Fructose 1,6-bisphosphate + H+ + UDP in the cytosol. UTP:D-Fructose-6-Phosphate 1-Phosphotransferase, encoded by CPE_RS00625 or WP_011009594.1.
- L-fucose <-> L-fuculose in the cytosol. L-fucose isomerase (EC 5.3.1.25), encoded by CPE_RS01995 or WP_011009734.1.
- ATP + L-fucose -> ADP + L-Fucose 1-phosphate + H+ in the cytosol. Fucokinase (EC 2.7.1.52), encoded by CPE_RS03315 or WP_011009911.1.
- ATP + D-Mannose -> ADP + H+ + D-Mannose 6-phosphate in the cytosol. Hexokinase (D-Mannose:ATP) (EC 2.7.1.1, 2.7.1.7), no gene assigned.
- GTP + H+ + D-Mannose 1-phosphate -> GDP-alpha-D-mannose(2-) + Diphosphate in the cytosol. mannose-1-phosphate guanylyltransferase (EC 2.7.7.13), encoded by (WP_011009852.1 or WP_011010867.1 or CPE_RS11970) or (WP_011009852.1 or CPE_RS11970 or WP_011010867.1).
- GDP + H+ + D-Mannose 1-phosphate -> GDP-alpha-D-mannose(2-) + phosphate in the cytosol. Mannose-1-Phosphate Guanylyltransferase (GDP) (EC 2.7.7.22), encoded by CPE_RS02865 or CPE_RS02865.
- H2O + mannotriose (beta-1,4) <-> D-Galactose + Melibiose in the cytosol. Alpha-galactosidase (EC 3.2.1.22), encoded by WP_011009771.1 or CPE_RS02275 or WP_011009868.1 or CPE_RS02950.
- ATP + L-Rhamnulose -> ADP + H+ + L-Rhamnulose 1-phosphate in the cytosol. rhamnulokinase (EC 2.7.1.5), encoded by CPE_RS01990.
- H2O + NAD+ + Salicylaldehyde <-> 2 H+ + NADH + Salicylic acid, o-Hydroxybenzoic acid in the cytosol. salicylaldehyde:NAD+ oxidoreductase, encoded by CPE_RS09785 or WP_011010669.1.
- D-glucose <-> D-Fructose in the cytosol. xylose isomerase (EC 5.3.1.5), encoded by CPE_RS11765 or WP_003462349.1.
- ATP + D-Fructose -> ADP + D-Fructose 6-phosphate + H+ in the cytosol. Hexokinase (D-Fructose:ATP) (EC 2.7.1.1, 2.7.1.4), no gene assigned.
- D-Tagatose 6-phosphate + UTP <-> H+ + D-Tagatose 1,6-biphosphate + UDP in the cytosol. UTP:D-Tagatose 6-phosphate 1-phosphotransferase, encoded by CPE_RS00625 or WP_011009594.1.

Genes: CPE_RS08420, WP_011010552.1, CPE_RS13305, WP_003462978.1, CPE_RS07040, CPE_RS10020, CPE_RS10015, CPE_RS01995, WP_011009734.1, CPE_RS02000, CPE_RS03315, WP_011009911.1, WP_011009594.1, CPE_RS00625, WP_011009852.1, WP_011010867.1, CPE_RS11970, CPE_RS02865, CPE_RS06265, manA, WP_011009771.1, CPE_RS02275, WP_011009868.1, CPE_RS02950, CPE_RS01990, CPE_RS09785, WP_011010669.1, WP_004457313.1, CPE_RS04685, CPE_RS11765, WP_003462349.1